One subsystem of AGORA2 Desulfitobacterium hafniense DCB 2, a genome-scale metabolic model of Desulfitobacterium hafniense DCB 2, version 2.01: 83 reactions and 21 genes.

reaction | equation | compartment | EC | gene rule | PMID
3-oxoacyl-[acyl-carrier-protein] synthase (n-C10:0) | H+ + Malonyl-[acyl-carrier protein] + Octanoyl-ACP (n-C8:0ACP) → 3-Oxodecanoyl-[acyl-carrier protein] + acyl carrier protein + CO2 | cytosol | 2.3.1.41 | DHAF_RS19055 and DHAF_RS19085 | -
3-oxoacyl-[acyl-carrier-protein] reductase (n-C10:0) | 3-Oxodecanoyl-[acyl-carrier protein] + H+ + NADPH ⇌ (R)-3-Hydroxydecanoyl-[acyl-carrier protein] + NADP+ | cytosol | 1.1.1.100 | DHAF_RS19070 or DHAF_RS16670 or DHAF_RS03090 or DHAF_RS10450 | -
10-methyl-undecanoyl-ACPmalonyl-[acyl-carrier-protein] C-acyltransferase (decarboxylating) | 10-methyl-undecanoyl-ACP + H+ + Malonyl-[acyl-carrier protein] → 12-methyl-3-oxo-tridecanoyl-ACP + acyl carrier protein + CO2 | cytosol | 2.3.1.41 | DHAF_RS19085 and DHAF_RS19055 | -
12-methyl-3-oxo-tridecanoyl-ACPNADP+ oxidoreductase | 12-methyl-3-oxo-tridecanoyl-ACP + H+ + NADPH ⇌ 12-methyl-3-hydroxy-tridecanoyl-ACP + NADP+ | cytosol | 1.1.1.100 | DHAF_RS19070 or DHAF_RS10450 or DHAF_RS16670 or DHAF_RS03090 | -
10-methyl-dodecanoyl-ACPmalonyl-[acyl-carrier-protein] C-acyltransferase (decarboxylating) | 10-methyl-dodecanoyl-ACP + H+ + Malonyl-[acyl-carrier protein] → 12-methyl-3-oxo-tetra-decanoyl-ACP + acyl carrier protein + CO2 | cytosol | 2.3.1.41 | DHAF_RS19055 and DHAF_RS19085 | -
12-methyl-3-oxo-tetra-decanoyl-ACPNADP+ oxidoreductase | 12-methyl-3-oxo-tetra-decanoyl-ACP + H+ + NADPH ⇌ 12-methyl-3-hydroxy-tetra-decanoyl-ACP + NADP+ | cytosol | 1.1.1.100 | DHAF_RS03090 or DHAF_RS16670 or DHAF_RS10450 or DHAF_RS19070 | -
11-methyl-dodecanoyl-ACPmalonyl-[acyl-carrier-protein] C-acyltransferase (decarboxylating) | 11-methyl-dodecanoyl-ACP + H+ + Malonyl-[acyl-carrier protein] → 13-methyl-3-oxo-tetra-decanoyl-ACP + acyl carrier protein + CO2 | cytosol | 2.3.1.41 | DHAF_RS19085 and DHAF_RS19055 | -
13-methyl-3-oxo-tetra-decanoyl-ACPNADP+ oxidoreductase | 13-methyl-3-oxo-tetra-decanoyl-ACP + H+ + NADPH ⇌ 13-methyl-3-hydroxy-tetra-decanoyl-ACP + NADP+ | cytosol | 1.1.1.100 | DHAF_RS19070 or DHAF_RS10450 or DHAF_RS16670 or DHAF_RS03090 | -
3-oxoacyl-[acyl-carrier-protein] synthase (n-C12:0) | Decanoyl-ACP (n-C10:0ACP) + H+ + Malonyl-[acyl-carrier protein] → 3-Oxododecanoyl-[acyl-carrier protein] + acyl carrier protein + CO2 | cytosol | 2.3.1.41 | DHAF_RS19055 and DHAF_RS19085 | -
3-oxoacyl-[acyl-carrier-protein] reductase (n-C12:0) | 3-Oxododecanoyl-[acyl-carrier protein] + H+ + NADPH ⇌ (R)-3-Hydroxydodecanoyl-[acyl-carrier protein] + NADP+ | cytosol | 1.1.1.100 | DHAF_RS19070 or DHAF_RS10450 or DHAF_RS16670 or DHAF_RS03090 | -
12-methyl-tridecanoyl-ACPmalonyl-[acyl-carrier-protein] C-acyltransferase (decarboxylating) | 12-methyl-tridecanoyl-ACP + H+ + Malonyl-[acyl-carrier protein] → 14-methyl-3-oxo-pentadecanoyl-ACP + acyl carrier protein + CO2 | cytosol | 2.3.1.41 | DHAF_RS19055 and DHAF_RS19085 | -
14-methyl-3-oxo-pentadecanoyl-ACPNADP+ oxidoreductase | 14-methyl-3-oxo-pentadecanoyl-ACP + H+ + NADPH ⇌ 14-methyl-3-hydroxy-pentadecanoyl-ACP + NADP+ | cytosol | 1.1.1.100 | DHAF_RS10450 or DHAF_RS03090 or DHAF_RS16670 or DHAF_RS19070 | -
12-methyl-tetra-decanoyl-ACPmalonyl-[acyl-carrier-protein] C-acyltransferase (decarboxylating) | 12-methyl-tetra-decanoyl-ACP + H+ + Malonyl-[acyl-carrier protein] → 14-methyl-3-oxo-hexa-decanoyl-ACP + acyl carrier protein + CO2 | cytosol | 2.3.1.41 | DHAF_RS19055 and DHAF_RS19085 | -
14-methyl-3-oxo-hexa-decanoyl-ACPNADP+ oxidoreductase | 14-methyl-3-oxo-hexa-decanoyl-ACP + H+ + NADPH ⇌ 14-methyl-3-hydroxy-hexa-decanoyl-ACP + NADP+ | cytosol | 1.1.1.100 | DHAF_RS19070 or DHAF_RS03090 or DHAF_RS16670 or DHAF_RS10450 | -
13-methyl-tetra-decanoyl-ACPmalonyl-[acyl-carrier-protein] C-acyltransferase (decarboxylating) | 13-methyl-tetra-decanoyl-ACP + H+ + Malonyl-[acyl-carrier protein] → 15-methyl-3-oxo-hexa-decanoyl-ACP + acyl carrier protein + CO2 | cytosol | 2.3.1.41 | DHAF_RS19085 and DHAF_RS19055 | -
15-methyl-3-oxo-hexa-decanoyl-ACPNADP+ oxidoreductase | 15-methyl-3-oxo-hexa-decanoyl-ACP + H+ + NADPH ⇌ 15-methyl-3-hydroxy-hexa-decanoyl-ACP + NADP+ | cytosol | 1.1.1.100 | DHAF_RS10450 or DHAF_RS16670 or DHAF_RS03090 or DHAF_RS19070 | -
3-oxoacyl-[acyl-carrier-protein] synthase (n-C14:0) | Dodecanoyl-ACP (n-C12:0ACP) + H+ + Malonyl-[acyl-carrier protein] → 3-Oxotetradecanoyl-[acyl-carrier protein] + acyl carrier protein + CO2 | cytosol | 2.3.1.41 | DHAF_RS19055 and DHAF_RS19085 | -
3-oxoacyl-[acyl-carrier-protein] reductase (n-C14:0) | 3-Oxotetradecanoyl-[acyl-carrier protein] + H+ + NADPH ⇌ (R)-3-Hydroxytetradecanoyl-[acyl-carrier protein] + NADP+ | cytosol | 1.1.1.100 | DHAF_RS19070 or DHAF_RS10450 or DHAF_RS16670 or DHAF_RS03090 | -
3-oxoacyl-[acyl-carrier-protein] synthase (n-C16:0) | H+ + Malonyl-[acyl-carrier protein] + Myristoyl-ACP (n-C14:0ACP) → 3-Oxohexadecanoyl-[acyl-carrier protein] + acyl carrier protein + CO2 | cytosol | 2.3.1.41 | DHAF_RS19055 and DHAF_RS19085 | -
3-oxoacyl-[acyl-carrier-protein] reductase (n-C16:0) | 3-Oxohexadecanoyl-[acyl-carrier protein] + H+ + NADPH ⇌ R-3-hydroxypalmitoyl-[acyl-carrier protein] + NADP+ | cytosol | 1.1.1.100 | DHAF_RS19070 or DHAF_RS03090 or DHAF_RS16670 or DHAF_RS10450 | -
3-oxoacyl-[acyl-carrier-protein] synthase (n-C18:0) | H+ + Malonyl-[acyl-carrier protein] + Palmitoyl-ACP (n-C16:0ACP) → 3-Oxooctadecanoyl-[acyl-carrier protein] + acyl carrier protein + CO2 | cytosol | 2.3.1.41 | DHAF_RS19085 and DHAF_RS19055 | -
3-oxoacyl-[acyl-carrier-protein] reductase (n-C18:0) | 3-Oxooctadecanoyl-[acyl-carrier protein] + H+ + NADPH ⇌ (R)-3-Hydroxyoctadecanoyl-[acyl-carrier protein] + NADP+ | cytosol | 1.1.1.100 | DHAF_RS19070 or DHAF_RS16670 or DHAF_RS03090 or DHAF_RS10450 | -
2-methylpropionyl-ACPmalonyl-[acyl-carrier-protein] C-acyltransferase (decarboxylating) | 2-methylpropionyl-ACP,isobutyryl-ACP + H+ + Malonyl-[acyl-carrier protein] → 4-methyl-3-oxo-pentanoyl-ACP + acyl carrier protein + CO2 | cytosol | 2.3.1.41 | DHAF_RS19055 and DHAF_RS19085 | -
4-methyl-3-oxo-pentanoyl-ACPNADP+ oxidoreductase | 4-methyl-3-oxo-pentanoyl-ACP + H+ + NADPH ⇌ 4-methyl-3-hydroxy-pentanoyl-ACP + NADP+ | cytosol | 1.1.1.100 | DHAF_RS03090 or DHAF_RS16670 or DHAF_RS10450 or DHAF_RS19070 | -
3-methylbutanoyl-ACPmalonyl-[acyl-carrier-protein] C-acyltransferase (decarboxylating) | 3-methylbutanoyl-ACP,isovaleryl-ACP + H+ + Malonyl-[acyl-carrier protein] → 5-methyl-3-oxo-hexanoyl-ACP + acyl carrier protein + CO2 | cytosol | 2.3.1.41 | DHAF_RS19055 and DHAF_RS19085 | -
5-methyl-3-oxo-hexanoyl-ACPNADP+ oxidoreductase | 5-methyl-3-oxo-hexanoyl-ACP + H+ + NADPH ⇌ 5-methyl-3-hydroxy-hexanoyl-ACP + NADP+ | cytosol | 1.1.1.100 | DHAF_RS10450 or DHAF_RS16670 or DHAF_RS03090 or DHAF_RS19070 | -
4-methyl-3-oxo-hexanoyl-ACPmalonyl-[acyl-carrier-protein] C-acyltransferase (decarboxylating) | 2-methylbutanoyl-ACP,2-methylbutyryl-ACP + H+ + Malonyl-[acyl-carrier protein] → 4-methyl-3-oxo-hexanoyl-ACP + acyl carrier protein + CO2 | cytosol | 2.3.1.41 | DHAF_RS19055 and DHAF_RS19085 | -
4-methyl-3-oxo-hexanoyl-ACPNADP+ oxidoreductase | 4-methyl-3-oxo-hexanoyl-ACP + H+ + NADPH ⇌ 4-methyl-3-hydroxy-hexanoyl-ACP + NADP+ | cytosol | 1.1.1.100 | DHAF_RS10450 or DHAF_RS03090 or DHAF_RS16670 or DHAF_RS19070 | -
4-methyl-pentanoyl-ACPmalonyl-[acyl-carrier-protein] C-acyltransferase (decarboxylating) | 4-methyl-pentanoyl-ACP + H+ + Malonyl-[acyl-carrier protein] → 6-methyl-3-oxo-heptanoyl-ACP + acyl carrier protein + CO2 | cytosol | 2.3.1.41 | DHAF_RS19085 and DHAF_RS19055 | -
6-methyl-3-oxo-heptanoyl-ACPNADP+ oxidoreductase | 6-methyl-3-oxo-heptanoyl-ACP + H+ + NADPH ⇌ 6-methyl-3-hydroxy-heptanoyl-ACP + NADP+ | cytosol | 1.1.1.100 | DHAF_RS19070 or DHAF_RS10450 or DHAF_RS03090 or DHAF_RS16670 | -
4-methyl-hexanoyl-ACPmalonyl-[acyl-carrier-protein] C-acyltransferase (decarboxylating) | 4-methyl-hexanoyl-ACP + H+ + Malonyl-[acyl-carrier protein] → 6-methyl-3-oxo-octanoyl-ACP + acyl carrier protein + CO2 | cytosol | 2.3.1.41 | DHAF_RS19055 and DHAF_RS19085 | -
6-methyl-3-oxo-octanoyl-ACPNADP+ oxidoreductase | 6-methyl-3-oxo-octanoyl-ACP + H+ + NADPH ⇌ 6-methyl-3-hydroxy-octanoyl-ACP + NADP+ | cytosol | 1.1.1.100 | DHAF_RS19070 or DHAF_RS10450 or DHAF_RS16670 or DHAF_RS03090 | -
5-methyl-hexanoyl-ACPmalonyl-[acyl-carrier-protein] C-acyltransferase (decarboxylating) | 5-methyl-hexanoyl-ACP + H+ + Malonyl-[acyl-carrier protein] → 7-methyl-3-oxo-octanoyl-ACP + acyl carrier protein + CO2 | cytosol | 2.3.1.41 | DHAF_RS19085 and DHAF_RS19055 | -
7-methyl-3-oxo-octanoyl-ACPNADP+ oxidoreductase | 7-methyl-3-oxo-octanoyl-ACP + H+ + NADPH ⇌ 7-methyl-3-hydroxy-octanoyl-ACP + NADP+ | cytosol | 1.1.1.100 | DHAF_RS10450 or DHAF_RS16670 or DHAF_RS03090 or DHAF_RS19070 | -
3-oxoacyl-[acyl-carrier-protein] synthase (n-C6:0) | Butyryl-ACP (n-C4:0ACP) + H+ + Malonyl-[acyl-carrier protein] → 3-Oxohexanoyl-[acyl-carrier protein] + acyl carrier protein + CO2 | cytosol | 2.3.1.41 | DHAF_RS19085 and DHAF_RS19055 | -
3-oxoacyl-[acyl-carrier-protein] reductase (n-C6:0) | 3-Oxohexanoyl-[acyl-carrier protein] + H+ + NADPH ⇌ (R)-3-Hydroxyhexanoyl-[acyl-carrier protein] + NADP+ | cytosol | 1.1.1.100 | DHAF_RS16670 or DHAF_RS03090 or DHAF_RS10450 or DHAF_RS19070 | -
6-methyl-heptanoyl-ACPmalonyl-[acyl-carrier-protein] C-acyltransferase (decarboxylating) | 6-methyl-heptanoyl-ACP + H+ + Malonyl-[acyl-carrier protein] → 8-methyl-3-oxo-nonanoyl-ACP + acyl carrier protein + CO2 | cytosol | 2.3.1.41 | DHAF_RS19055 and DHAF_RS19085 | -
8-methyl-3-oxo-nonanoyl-ACPNADP+ oxidoreductase | 8-methyl-3-oxo-nonanoyl-ACP + H+ + NADPH ⇌ 8-methyl-3-hydroxy-nonanoyl-ACP + NADP+ | cytosol | 1.1.1.100 | DHAF_RS16670 or DHAF_RS03090 or DHAF_RS10450 or DHAF_RS19070 | -
6-methyl-octanoyl-ACPmalonyl-[acyl-carrier-protein] C-acyltransferase (decarboxylating) | 6-methyl-octanoyl-ACP + H+ + Malonyl-[acyl-carrier protein] → 8-methyl-3-oxo-decanoyl-ACP + acyl carrier protein + CO2 | cytosol | 2.3.1.41 | DHAF_RS19055 and DHAF_RS19085 | -
8-methyl-3-oxo-decanoyl-ACPNADP+ oxidoreductase | 8-methyl-3-oxo-decanoyl-ACP + H+ + NADPH ⇌ 8-methyl-3-hydroxy-decanoyl-ACP + NADP+ | cytosol | 1.1.1.100 | DHAF_RS19070 or DHAF_RS16670 or DHAF_RS03090 or DHAF_RS10450 | -
7-methyl-octanoyl-ACPmalonyl-[acyl-carrier-protein] C-acyltransferase (decarboxylating) | 7-methyl-octanoyl-ACP + H+ + Malonyl-[acyl-carrier protein] → 9-methyl-3-oxo-decanoyl-ACP + acyl carrier protein + CO2 | cytosol | 2.3.1.41 | DHAF_RS19055 and DHAF_RS19085 | -
9-methyl-3-oxo-decanoyl-ACPNADP+ oxidoreductase | 9-methyl-3-oxo-decanoyl-ACP + H+ + NADPH ⇌ 9-methyl-3-hydroxy-decanoyl-ACP + NADP+ | cytosol | 1.1.1.100 | DHAF_RS16670 or DHAF_RS03090 or DHAF_RS10450 or DHAF_RS19070 | -
3-oxoacyl-[acyl-carrier-protein] synthase (n-C8:0) | H+ + Hexanoyl-ACP (n-C6:0ACP) + Malonyl-[acyl-carrier protein] → 3-Oxooctanoyl-[acyl-carrier protein] + acyl carrier protein + CO2 | cytosol | 2.3.1.41 | DHAF_RS19055 and DHAF_RS19085 | -
3-oxoacyl-[acyl-carrier-protein] reductase (n-C8:0) | 3-Oxooctanoyl-[acyl-carrier protein] + H+ + NADPH ⇌ (R)-3-Hydroxyoctanoyl-[acyl-carrier protein] + NADP+ | cytosol | 1.1.1.100 | DHAF_RS16670 or DHAF_RS03090 or DHAF_RS10450 or DHAF_RS19070 | -
8-methyl-decanoyl-ACPmalonyl-[acyl-carrier-protein] C-acyltransferase (decarboxylating) | 8-methyl-decanoyl-ACP + H+ + Malonyl-[acyl-carrier protein] → 10-methyl-3-oxo-dodecanoyl-ACP + acyl carrier protein + CO2 | cytosol | 2.3.1.41 | DHAF_RS19085 and DHAF_RS19055 | -
10-methyl-3-oxo-dodecanoyl-ACPNADP+ oxidoreductase | 10-methyl-3-oxo-dodecanoyl-ACP + H+ + NADPH ⇌ 10-methyl-3-hydroxy-dodecanoyl-ACP + NADP+ | cytosol | 1.1.1.100 | DHAF_RS19070 or DHAF_RS16670 or DHAF_RS03090 or DHAF_RS10450 | -
8-methyl-nonanoyl-ACPmalonyl-[acyl-carrier-protein] C-acyltransferase (decarboxylating) | 8-methyl-nonanoyl-ACP + H+ + Malonyl-[acyl-carrier protein] → 10-methyl-3-oxo-undecanoyl-ACP + acyl carrier protein + CO2 | cytosol | 2.3.1.41 | DHAF_RS19085 and DHAF_RS19055 | -
10-methyl-3-oxo-undecanoyl-ACPNADP+ oxidoreductase | 10-methyl-3-oxo-undecanoyl-ACP + H+ + NADPH ⇌ 10-methyl-3-hydroxy-undecanoyl-ACP + NADP+ | cytosol | 1.1.1.100 | DHAF_RS16670 or DHAF_RS03090 or DHAF_RS10450 or DHAF_RS19070 | -
9-methyl-decanoyl-ACPmalonyl-[acyl-carrier-protein] C-acyltransferase (decarboxylating) | 9-methyl-decanoyl-ACP + H+ + Malonyl-[acyl-carrier protein] → 11-methyl-3-oxo-dodecanoyl-ACP + acyl carrier protein + CO2 | cytosol | 2.3.1.41 | DHAF_RS19055 and DHAF_RS19085 | -
11-methyl-3-oxo-dodecanoyl-ACPNADP+ oxidoreductase | 11-methyl-3-oxo-dodecanoyl-ACP + H+ + NADPH ⇌ 11-methyl-3-hydroxy-dodecanoyl-ACP + NADP+ | cytosol | 1.1.1.100 | DHAF_RS10450 or DHAF_RS16670 or DHAF_RS03090 or DHAF_RS19070 | -
3-hydroxyacyl-CoA dehydratase (3-hydroxyisobutyryl-CoA) | 2-Methylprop-2-enoyl-CoA + H2O → (S)-3-Hydroxyisobutyryl-CoA | cytosol | 4.2.1.17 | DHAF_RS18210 or DHAF_RS22970 or DHAF_RS05090 | -
3-hydroxyacyl-CoA ((R)-3-hydroxybutanoyl-CoA) | (R)-3-hydroxybutanoyl-CoA(4-) ⇌ crotonoyl-CoA(4-) + H2O | cytosol | 4.2.1.55 | DHAF_RS22655 or DHAF_RS14270 | -
3-hydroxyacyl-CoA dehydratase (3-hydroxybutanoyl-CoA) | (S)-3-hydroxybutanoyl-CoA(4-) ⇌ crotonoyl-CoA(4-) + H2O | cytosol | 4.2.1.17 | DHAF_RS18210 or DHAF_RS22970 or DHAF_RS05090 | -
2-Methylprop-2-enoyl-CoA (2-Methylbut-2-enoyl-CoA) | 2-methylcrotonoyl-CoA(4-) + H2O ⇌ (2S,3S)-3-hydroxy-2-methylbutanoyl-CoA(4-) | cytosol | 4.2.1.17 | (DHAF_RS05090 or DHAF_RS22970 or DHAF_RS18210) or DHAF_RS22630 | -
3-hydroxyacyl-CoA dehydrogenase (2-Methylacetoacetyl-CoA) | (2S,3S)-3-hydroxy-2-methylbutanoyl-CoA(4-) + NAD+ ⇌ 2-methylacetoacetyl-CoA(4-) + H+ + NADH | cytosol | 1.1.1.35 | (DHAF_RS18220 or DHAF_RS22630 or DHAF_RS19965 or DHAF_RS04625) and DHAF_RS22630 | -
Fatty-Acid- Coenzyme A Ligase (Tetradecanoate) | ATP + CoA + tetradecanoate (n-C14:0) → AMP + Diphosphate + Tetradecanoyl-CoA (n-C14:0CoA) | cytosol | 6.2.1.3 | DHAF_RS22940 or DHAF_RS18135 or DHAF_RS01655 or DHAF_RS17250 or DHAF_RS06300 or DHAF_RS05135 | -
C160 Fatty Acid Activation | ATP + CoA + Hexadecanoate (n-C16:0) → AMP + Palmitoyl-CoA (n-C16:0CoA) + Diphosphate | cytosol | 6.2.1.3 | DHAF_RS22940 or DHAF_RS18135 or DHAF_RS05135 or DHAF_RS17250 or DHAF_RS01655 or DHAF_RS06300 | -
Fatty-Acid- Coenzyme A Ligase (Hexadecenoate) | ATP + CoA + Hexadecenoate (n-C16:1) ⇌ AMP + Hexadecenoyl-CoA (n-C16:1CoA) + Diphosphate | cytosol | - | DHAF_RS17250 or DHAF_RS01655 or DHAF_RS06300 or DHAF_RS05135 or DHAF_RS22940 or DHAF_RS18135 | -
C180 Fatty Acid Activation | ATP + CoA + octadecanoate (n-C18:0) → AMP + Diphosphate + Stearoyl-CoA (n-C18:0CoA) | cytosol | 6.2.1.3 | DHAF_RS06300 or DHAF_RS17250 or DHAF_RS01655 or DHAF_RS05135 or DHAF_RS18135 or DHAF_RS22940 | -
C181 Fatty Acid Activation | ATP + CoA + octadecenoate (n-C18:1) → AMP + Octadecenoyl-CoA (n-C18:1CoA) + Diphosphate | cytosol | 6.2.1.3 | DHAF_RS18135 or DHAF_RS22940 or DHAF_RS17250 or DHAF_RS01655 or DHAF_RS06300 or DHAF_RS05135 | -
fatty-acid--CoA ligase (ANTEISO15) | ATP + CoA + Fatty acid (Anteiso-C15:0) ⇌ fa4coa,Anteiso-C15:0 CoA Anteisopentadecanoyl-CoA + AMP + Diphosphate | cytosol | 6.2.1.3 | DHAF_RS05135 or DHAF_RS06300 or DHAF_RS17250 or DHAF_RS01655 or DHAF_RS22940 or DHAF_RS18135 | -
fatty-acid--CoA ligase (ISO14) | ATP + CoA + Fatty acid (Iso-C14:0) ⇌ AMP + fa1coa,Iso-C14:0 CoA Isotetradecanoyl-CoA + Diphosphate | cytosol | 6.2.1.3 | DHAF_RS18135 or DHAF_RS22940 or DHAF_RS01655 or DHAF_RS17250 or DHAF_RS06300 or DHAF_RS05135 | -
fatty-acid--CoA ligase (ISO15) | ATP + CoA + Fatty acid (Iso-C15:0) ⇌ AMP + fa3coa,Iso-C15:0 CoA Isopentadecanoyl-CoA + Diphosphate | cytosol | 6.2.1.3 | DHAF_RS05135 or DHAF_RS01655 or DHAF_RS17250 or DHAF_RS06300 or DHAF_RS18135 or DHAF_RS22940 | -
fatty-acid--CoA ligase (ISO16) | ATP + CoA + Fatty acid (iso-C16:0) ⇌ AMP + fa6coa,Iso-C16:0 CoA Isohexadecanoyl-CoA + Diphosphate | cytosol | 6.2.1.3 | DHAF_RS22940 or DHAF_RS18135 or DHAF_RS01655 or DHAF_RS17250 or DHAF_RS06300 or DHAF_RS05135 | -
3-hydroxyacyl-CoA dehydrogenase (acetoacetyl-CoA) | Acetoacetyl-CoA + H+ + NADH ⇌ (S)-3-hydroxybutanoyl-CoA(4-) + NAD+ | cytosol | 1.1.1.35 | DHAF_RS22630 and (DHAF_RS19965 or DHAF_RS04625 or DHAF_RS22630 or DHAF_RS18220) | -
3-hydroxyacyl-CoA dehydrogenase (3-oxohexanoyl-CoA) | 3-Oxohexanoyl-CoA + H+ + NADH ⇌ (S)-3-Hydroxyhexanoyl-CoA + NAD+ | cytosol | 1.1.1.35 | DHAF_RS22630 and (DHAF_RS04625 or DHAF_RS19965 or DHAF_RS18220 or DHAF_RS22630) | -
3-hydroxyacyl-CoA dehydrogenase (3-oxooctanoyl-CoA) | 3-Oxooctanoyl-CoA + H+ + NADH ⇌ (S)-3-Hydroxyoctanoyl-CoA + NAD+ | cytosol | 1.1.1.35 | (DHAF_RS04625 or DHAF_RS19965 or DHAF_RS18220 or DHAF_RS22630) and DHAF_RS22630 | -
3-hydroxyacyl-CoA dehydratase (3-hydroxyoctanoyl-CoA) | (S)-3-Hydroxyoctanoyl-CoA ⇌ H2O + trans-Oct-2-enoyl-CoA | cytosol | 4.2.1.17 | DHAF_RS18210 or DHAF_RS22970 or DHAF_RS05090 | -
3-hydroxyacyl-CoA dehydrogenase (3-oxodecanoyl-CoA) | 3-Oxodecanoyl-CoA + H+ + NADH ⇌ (S)-3-Hydroxydecanoyl-CoA + NAD+ | cytosol | 1.1.1.35 | (DHAF_RS19965 or DHAF_RS04625 or DHAF_RS18220 or DHAF_RS22630) and DHAF_RS22630 | -
3-hydroxyacyl-CoA dehydratase (3-hydroxydecanoyl-CoA) | (S)-3-Hydroxydecanoyl-CoA ⇌ trans-Dec-2-enoyl-CoA + H2O | cytosol | 4.2.1.17 | DHAF_RS05090 or DHAF_RS22970 or DHAF_RS18210 | -
3-hydroxyacyl-CoA dehydrogenase (3-oxododecanoyl-CoA) | 3-Oxododecanoyl-CoA + H+ + NADH ⇌ (S)-3-Hydroxydodecanoyl-CoA + NAD+ | cytosol | 1.1.1.35 | (DHAF_RS04625 or DHAF_RS19965 or DHAF_RS18220 or DHAF_RS22630) and DHAF_RS22630 | -
3-hydroxyacyl-CoA dehydratase (3-hydroxydodecanoyl-CoA) | (S)-3-Hydroxydodecanoyl-CoA ⇌ trans-Dodec-2-enoyl-CoA + H2O | cytosol | 4.2.1.17 | DHAF_RS22970 or DHAF_RS05090 or DHAF_RS18210 | -
3-hydroxyacyl-CoA dehydrogenase (3-oxotetradecanoyl-CoA) | 3-Oxotetradecanoyl-CoA + H+ + NADH ⇌ (S)-3-Hydroxytetradecanoyl-CoA + NAD+ | cytosol | 1.1.1.35 | DHAF_RS22630 and (DHAF_RS22630 or DHAF_RS18220 or DHAF_RS19965 or DHAF_RS04625) | -
3-hydroxyacyl-CoA dehydratase (3-hydroxytetradecanoyl-CoA) | (S)-3-Hydroxytetradecanoyl-CoA ⇌ H2O + trans-Tetradec-2-enoyl-CoA | cytosol | 4.2.1.17 | DHAF_RS05090 or DHAF_RS22970 or DHAF_RS18210 | -
3-hydroxyacyl-CoA dehydrogenase (3-oxohexadecanoyl-CoA) | 3-oxopalmitoyl-CoA(4-) + H+ + NADH ⇌ (S)-3-Hydroxyhexadecanoyl-CoA + NAD+ | cytosol | 1.1.1.35 | (DHAF_RS18220 or DHAF_RS22630 or DHAF_RS19965 or DHAF_RS04625) and DHAF_RS22630 | -
3-hydroxyacyl-CoA dehydratase (3-hydroxyhexadecanoyl-CoA) | (S)-3-Hydroxyhexadecanoyl-CoA ⇌ H2O + trans-Hexadec-2-enoyl-CoA | cytosol | 4.2.1.17 | DHAF_RS22970 or DHAF_RS05090 or DHAF_RS18210 | -
3-hydroxyadipyl-CoA dehydrogenase (NADH) | (3S)-3-Hydroxyadipyl-CoA + NAD+ → H+ + NADH + 3-Oxoadipyl-CoA | cytosol | 1.1.1.35 | (DHAF_RS18220 or DHAF_RS22630 or DHAF_RS19965 or DHAF_RS04625) and DHAF_RS22630 | -
b-ketoacyl synthetase (Iso-C17:0) | 17 H+ + Isovaleryl-CoA + 6 Malonyl-CoA + 12 NADPH → 6 CO2 + 7 CoA + Fatty acid (Iso-C17:0) + 5 H2O + 12 NADP+ | cytosol | 2.3.1.41 | - | -
fatty-acid--CoA ligase (ISO17) | ATP + CoA + Fatty acid (Iso-C17:0) ⇌ AMP + fa11coa, Iso-C17:0 CoA Isoheptadecanoyl-CoA + Diphosphate | cytosol | 6.2.1.3 | DHAF_RS18135 or DHAF_RS22940 or DHAF_RS17250 or DHAF_RS01655 or DHAF_RS06300 or DHAF_RS05135 | -
b-ketoacyl synthetase (Anteiso-C17:0) | 2-methylbutanoyl-CoA(4-) + 17 H+ + 6 Malonyl-CoA + 12 NADPH → 6 CO2 + 7 CoA + Fatty acid (Anteiso-C17:0) + 5 H2O + 12 NADP+ | cytosol | 2.3.1.41 | - | -
fatty-acid--CoA ligase (ANTEISO17) | ATP + CoA + Fatty acid (Anteiso-C17:0) ⇌ fa12coa,Anteiso-C17:0 CoA Anteisoheptadecanoyl-CoA + AMP + Diphosphate | cytosol | 6.2.1.3 | DHAF_RS18135 or DHAF_RS22940 or DHAF_RS05135 or DHAF_RS06300 or DHAF_RS17250 or DHAF_RS01655 | -
beta-ketoacyl-ACP synthase | Acetyl-ACP + H+ + Malonyl-[acyl-carrier protein] → acyl carrier protein + Acetoacetyl-ACP + CO2 | cytosol | 2.3.1.41 | DHAF_RS19055 and DHAF_RS19085 | -
3-oxoacyl-[acyl-carrier-protein] reductase (n-C4:0) | Acetoacetyl-ACP + H+ + NADPH ⇌ (3R)-3-Hydroxyacyl-[acyl-carrier protein] + NADP+ | cytosol | 1.1.1.100 | DHAF_RS16670 or DHAF_RS03090 or DHAF_RS10450 or DHAF_RS19070 | -

Genes: DHAF_RS19070, DHAF_RS16670, DHAF_RS03090, DHAF_RS10450, DHAF_RS19055, DHAF_RS19085, DHAF_RS18210, DHAF_RS22970, DHAF_RS05090, DHAF_RS22655, DHAF_RS14270, DHAF_RS22630, DHAF_RS22940, DHAF_RS18135, DHAF_RS01655, DHAF_RS17250, DHAF_RS06300, DHAF_RS05135, DHAF_RS19965, DHAF_RS04625, DHAF_RS18220

Subsystem: Fatty acid synthesis